CH (cumbof/muODE): L-arginine biosynthesis III (via N-acetyl-L-citrulline)
Organism: an organism or community that the file does not name
7 reactions and 7 genes.

1. hydrogen-carbonate:L-glutamine amido-ligase (ADP-forming, carbamate-phosphorylating), EC 6.3.5.5
   H2O + 2 ATP + H2CO3 + L-Glutamine => Phosphate + 2 H+ + 2 ADP + Carbamoylphosphate + L-Glutamate  (cytosol)
   Genes: (CP036523_1_2075 or CP036523_1_230) and (CP036523_1_2076 or CP036523_1_229)

2. Acetyl-CoA:L-glutamate N-acetyltransferase, EC 2.3.1.1
   Acetyl-CoA + L-Glutamate => H+ + CoA + N-Acetyl-L-glutamate  (cytosol)
   Genes: CP036523_1_1778

3. N2-Acetyl-L-ornithine amidohydrolase, EC 3.5.1.16
   H2O + N-Acetylornithine <=> Acetate + Ornithine  (cytosol)
   Genes: CP036523_1_57

4. N-acetyl-L-citrulline amidohydrolase, EC 3.5.1.16
   H2O + N-Acetyl-L-citrulline <=> Acetate + Citrulline  (cytosol)
   Genes: CP036523_1_57

5. L-Citrulline:L-aspartate ligase (AMP-forming), EC 6.3.4.5
   ATP + L-Aspartate + Citrulline => PPi + 2 H+ + AMP + L-Argininosuccinate  (cytosol)
   Genes: CP036523_1_1347

6. 2-(Nomega-L-arginino)succinate arginine-lyase (fumarate-forming), EC 4.3.2.1
   L-Argininosuccinate <=> L-Arginine + Fumarate  (cytosol)
   Genes: CP036523_1_1778

7. rxn07456, EC 6.3.5.5
   NH3 + 2 ATP + H2CO3 => Phosphate + 2 H+ + 2 ADP + Carbamoylphosphate  (cytosol)
   Genes: (CP036523_1_2075 or CP036523_1_230) and (CP036523_1_2076 or CP036523_1_229)